Biosynthesis of unsaturated fatty acids in an organism or community that the file does not name
Subsystem of BOFsensitivity_Yl (jdtibochab/sensitivityAnalysis), a genome-scale metabolic model of an organism or community that the file does not name. It holds 12 reactions and 9 genes.

- Malonyl-CoA + Palmitoyl-CoA (n-C16:0CoA) → 3-Oxooctadecanoyl-CoA + CO2 + CoA in the cytosol. 3-oxoacyl-CoA synthase (18:0) (EC 2.3.1.199), encoded by genemark_Scaffold_898-abinit-gene-0.1.
- 3-Oxooctadecanoyl-CoA + H+ + NADPH → 3-Hydroxyoctadecanoyl-CoA + NADP+ in the cytosol. 3-oxoacyl-CoA reductase (18:0) (EC 1.1.1.330), encoded by maker_Scaffold_945-augustus-gene-0.41.
- 3-Hydroxyoctadecanoyl-CoA → H2O + (2E)-Octadecenoyl-CoA in the cytosol. 3-hydroxyacyl-CoA dehydratase (18:1(2E)) (EC 4.2.1.134, 4.2.1.17), encoded by maker_Scaffold_435-augustus-gene-0.165.
- H+ + NADPH + (2E)-Octadecenoyl-CoA → NADP+ + Stearoyl-CoA (n-C18:0CoA) in the cytosol. trans-2-enoyl-CoA reductase (18:0) (NADPH) (EC 1.3.1, 1.3.1.38, 1.3.1.93), encoded by maker_Scaffold_208-augustus-gene-0.138.
- 2 Ferrocytochrome b5 + 2 H+ + O2 + Stearoyl-CoA (n-C18:0CoA) → 2 Ferricytochrome b5 + 2 H2O + (9Z)-octadecenoyl-coa in the cytosol. stearoyl-CoA delta9-desaturase (EC 1.14.19.1), encoded by maker_Scaffold_875-augustus-gene-0.215.
- H2O + (9Z)-octadecenoyl-coa → CoA + H+ + octadecenoate (18:1(9Z)) in the cytosol. fatty-acyl-CoA hydrolase (18:1(9Z)), encoded by (maker_Scaffold_1174-snap-gene-0.56) or (augustus_masked_Scaffold_1174-abinit-gene-0.2).
- H2O + Stearoyl-CoA (n-C18:0CoA) → CoA + H+ + octadecanoate (n-C18:0) in the cytosol. stearoyl-CoA hydrolase (EC 3.1.2.2), encoded by (maker_Scaffold_1174-snap-gene-0.56) or (augustus_masked_Scaffold_1174-abinit-gene-0.2).
- H2O + Palmitoyl-CoA (n-C16:0CoA) → CoA + H+ + Hexadecanoate (n-C16:0) in the cytosol. palmitoyl-CoA hydrolase (16:0) (EC 3.1.2.2, 3.1.2.22), encoded by (maker_Scaffold_1174-snap-gene-0.56) or (augustus_masked_Scaffold_1174-abinit-gene-0.2).
- H2O + linoleic coenzyme A → CoA + H+ + linoleic acid (all cis C18:2) n-6 in the cytosol. linoleoyl-CoA hydrolase (18:2(9Z,12Z)) (EC 3.1.2, 3.1.2.2), encoded by (maker_Scaffold_1174-snap-gene-0.56) or (augustus_masked_Scaffold_1174-abinit-gene-0.2).
- H2O + alpha-Linolenoyl-CoA → CoA + H+ + alpha-Linolenic acid, C18:3, n-3 in the cytosol. alpha-Linolenoyl-CoA hydrolase (18:3(9Z,12Z,15Z)) (EC 3.1.2.2), encoded by (maker_Scaffold_1174-snap-gene-0.56) or (augustus_masked_Scaffold_1174-abinit-gene-0.2).
- H+ + linoleic coenzyme A + NADH + O2 → 2 H2O + gamma-linolenoyl-CoA + NAD+ in the cytosol. Linoleoyl-CoA, hydrogen-donor:oxygen oxidoreductase, encoded by (maker_Scaffold_1346-augustus-gene-0.80) or (maker_Scaffold_978-augustus-gene-0.11).
- H2O + gamma-linolenoyl-CoA → CoA + H+ + gamma-linolenic acid in the cytosol. gamma-Linolenoyl-CoA hydrolase (18:3(6Z,9Z,12Z)) (EC 3.1.2.2), encoded by maker_Scaffold_1174-snap-gene-0.56.